A KEGG organism pathway
Organism: Chryseobacterium sp. T16E-39 (Prokaryotes > Bacteria > Bacteroidota > Chryseobacterium)
Projected from a reference pathway through KEGG orthologs, so not all of it need apply to this organism.

Reactions:
* Daidzin => Daidzein. Daidzin + H2O <=> Daidzein + beta-D-Glucose (R13051, EC 3.2.1.21). Catalysed by beta-glucosidase: CEY12_02160, CEY12_06925, CEY12_07505.
* Genistin => Genistein. Genistin + H2O <=> Genistein + beta-D-Glucose (R13052, EC 3.2.1.21). Catalysed by beta-glucosidase: CEY12_02160, CEY12_06925, CEY12_07505.
* Isoquercitrin => Quercetin. Isoquercitrin + H2O <=> Quercetin + beta-D-Glucose (R13065, EC 3.2.1.21). Catalysed by beta-glucosidase: CEY12_02160, CEY12_06925, CEY12_07505.
* Naringenin 7-O-beta-D-glucoside => Naringenin. Naringenin 7-O-beta-D-glucoside + H2O <=> Naringenin + beta-D-Glucose (R13081, EC 3.2.1.21). Catalysed by beta-glucosidase: CEY12_02160, CEY12_06925, CEY12_07505.

Name of this pathway: Degradation of flavonoids - Chryseobacterium sp. T16E-39
KEGG pathway chry00946
Class: Metabolism > Biosynthesis of other secondary metabolites

Flavonoids are polyphenolic compounds with the C6-C3-C6 skeleton structure. Natural flavonoids, including their O-glycoside and C-glycoside forms, are synthesized as plant secondary metabolites and thus ubiquitously found in foods of plant origin. Because of the potential health benefits of dietary flavonoids, there has been much interest in characterizing the involvement of gut microbiome and identifying key metabolites and their interactions. For example, equol metabolized from soy products is known to have estrogenic activity.
